One subsystem of Path2Models BMID000000141671, a genome-scale metabolic model of Streptococcus dysgalactiae subsp. equisimilis (strain GGS_124): 3 reactions and 4 genes.
The model assigns no subsystems; reactions are grouped by the KEGG pathway of their KEGG reaction, so a group may be only a fragment of its pathway. Arrows are two-way because the pipeline did not curate directions.

1. (S)-3-Hydroxybutanoyl-CoA:NAD+ oxidoreductase, EC 1.1.1.157, 1.1.1.211, 1.1.1.35
   H(+) + NADH(2-) + acetoacetyl-CoA(4-) ⇌ (S)-3-hydroxybutanoyl-CoA(4-) + NAD(+)  (intracellular)
   Genes: SDEG_1598

2. Acetyl-CoA:acetyl-CoA C-acetyltransferase, EC 2.3.1.16, 2.3.1.9
   CoA + acetoacetyl-CoA(4-) ⇌ 2 acetyl-CoA(4-)  (intracellular)
   Genes: SDEG_0561 or SDEG_1700

3. R04313, EC 3.4.-.-
   2 H2O + Protein N6,N6,N6-trimethyl-L-lysine ⇌ N(6),N(6),N(6)-trimethyl-L-lysine + 2 protein polypeptide chain  (intracellular)
   Genes: SDEG_2038

Genes: SDEG_1598, SDEG_0561, SDEG_1700, SDEG_2038

Subsystem: Lysine degradation